One subsystem of 1496.5998.PATRIC.KEGGprot.bhi (csbl/cdifficile_diet_interactions), a genome-scale metabolic model of an organism or community that the file does not name: 12 reactions and 35 genes.
The model file names no subsystems; reactions are grouped by the subsystem or pathway that their identifiers have in BiGG, VMH, KEGG or MetaCyc, so a group may be only a fragment of its pathway.
Gene identifiers with a prefix, such as pub:SAR11_0462, appear to be sequence matches in KEGG and can belong to other species.

1. N-Succinyl-LL-2,6-diaminoheptanedioate amidohydrolase, EC 3.5.1.18
   N-Succinyl-L-2,6-diaminopimelate + H2O ⇌ Succinate + LL-2,6-Diaminopimelate  (cytosol)
   Genes: pub:SAR11_0462 or tli:Tlie_0019 or pdc:CDIF630_00257 or jeh:EJN90_09380 or cdf:CD630_02910 or cdc:CD196_1852 or plx:CW734_04390 or puf:UFO1_1051 or lacy:A4V08_35160

2. N6-Acetyl-LL-2,6-diaminoheptanedioate amidohydrolase, EC 3.5.1.47
   N-acetyl-LL-2,6-diaminopimelate + H2O ⇌ LL-2,6-Diaminopimelate + Acetate  (cytosol)
   Genes: cdf:CD630_32210 or mpz:Marpi_0578

3. DAPE, EC 5.1.1.7
   LL-2,6-Diaminopimelate ⇌ meso-2,6-Diaminopimelate  (cytosol)
   Genes: cdf:CD630_25900

4. Udp-N-Acetylmuramoyl-L-Alanyl-D-Glutamate:(L)-Meso-2,6-Diaminoheptanedioate Gamma-Ligase (Adp-Forming), EC 6.3.2.13
   UDP-N-acetylmuramoyl-L-alanyl-D-glutamate + ATP + meso-2,6-Diaminopimelate → UDP-N-acetylmuramoyl-L-alanyl-D-gamma-glutamyl-meso-2-6-diaminopimelate + ADP + Phosphate + H+  (cytosol)
   Genes: cdc:CD196_2505

5. UDP-N-acetylmuramoyl-L-alanyl-D-glutamyl-meso-2,6-diaminopimeloyl-D-alanyl-D-alanine synthetase, EC 6.3.2.10, 6.3.2.15
   Ala-Ala + UDP-N-acetylmuramoyl-L-alanyl-D-gamma-glutamyl-meso-2-6-diaminopimelate + ATP ⇌ UDP-N-acetylmuramoyl-L-alanyl-D-glutamyl-6-carboxy-L-lysyl-D-alanyl- D-alanine + ADP + Phosphate + H+  (cytosol)
   Genes: cdf:CD630_26550 or thu:AC731_011185 or halk:CUU95_12670 or dsf:UWK_01734

6. DAP-decarboxylase, EC 4.1.1.20
   H+ + meso-2,6-Diaminopimelate → CO2 + L-Lysine  (cytosol)
   Genes: cdc:CD196_1917 or cdf:CD630_18080 or caer:CSV91_01285

7. (S)-2,3,4,5-tetrahydropyridine-2,6-dicarboxylate:NAD(P)+ oxidoreductase, EC 1.3.1.26
   tetrahydrodipicolinate + NAD ⇌ Dihydrodipicolinate + NADH + H+  (cytosol)
   Genes: cdf:CD630_32290 or cdf:CD630_32260

8. (S)-2,3,4,5-tetrahydropyridine-2,6-dicarboxylate:NAD(P)+ oxidoreductase, EC 1.3.1.26
   NADP + tetrahydrodipicolinate ⇌ NADPH + H+ + Dihydrodipicolinate  (cytosol)
   Genes: cdf:CD630_32290 or cdf:CD630_32260

9. 2-Aminoadipic Aminotransferase, EC 2.6.1.39
   L-2-Aminoadipate + 2-Oxoglutarate ⇌ 2-Oxoadipate + L-Glutamate  (cytosol)
   Genes: aoe:Clos_1183 or dai:Desaci_2415 or pdc:CDIF630_02666 or roc:HF520_02675 or mas:Mahau_2250 or meg:DKB62_08340 or dgi:Desgi_0526 or cdrk:B9W14_12950 or cdf:CD630_36640 or cck:Ccar_08480

10. N-Succinyl-L-2,6-Diaminoheptanedioate:2-Oxoglutarate Amino-Transferase, EC 2.6.1.17
   2-Oxoglutarate + N-Succinyl-L-2,6-diaminopimelate ⇌ N-Succinyl-L-2-amino-6-oxopimelate + L-Glutamate  (cytosol)
   Genes: cdc:CD196_1901

11. Succinyl-Coa:2,3,4,5-Tetrahydropyridine-2,6-Dicarboxylate N-Succinyltransferase, EC 2.3.1.117
   H2O + Succinyl-CoA + tetrahydrodipicolinate ⇌ N-Succinyl-L-2-amino-6-oxopimelate + CoA  (cytosol)
   Genes: cdf:CD630_32270

12. Homocitrate Synthase, EC 2.3.3.14, 4.1.3.21
   H2O + Acetyl-CoA + 2-Oxoglutarate → Homocitrate + CoA + H+  (cytosol)
   Genes: cdf:CD630_08320

Subsystem: Lysine biosynthesis